One subsystem of Hyphomicrobium-nitrativorans (paromita98/RECONSTRUCTION-OF-GENOME-SCALE-METABOLIC-MODEL), a genome-scale metabolic model of Hyphomicrobium nitrativorans: 3 reactions and 1 gene.

1. Quinate:pyrroloquinoline-quinone 3-oxidoreductase, EC 1.1.5.8
   Pyrroloquinoline-quinone + Quinate → PQQH2 + 5-Dehydroquinate  (cytosol)
   Genes: NC_022997_1_297051_298895

2. Shikimate:pyrroloquinoline-quinone 3-oxidoreductase, EC 1.1.5.8
   Pyrroloquinoline-quinone + Shikimate → PQQH2 + 3-Dehydroshikimate  (cytosol)
   Genes: NC_022997_1_297051_298895

3. quinate:quinone 3-oxidoreductase, EC 1.1.5.8
   Quinate + C15602 → 5-Dehydroquinate + Reduced quinone  (cytosol)
   Genes: NC_022997_1_297051_298895

Subsystem: shikimate degradation I